Burkholderia.gladioli_15_model (LanCong07/maize): Purine and Pyrimidine Biosynthesis
Organism: Burkholderia gladioli
8 reactions and 3 genes.
The model file names no subsystems; reactions are grouped by the subsystem or pathway that their identifiers have in BiGG, VMH, KEGG or MetaCyc, so a group may be only a fragment of its pathway.

- H2O + Nicotinamide adenine dinucleotide + Uracil <=> Barbiturate + H+ + Nicotinamide adenine dinucleotide - reduced in the cytosol. MNXR70450, no gene assigned.
- ATP + L-Glutamine + H2O + UTP => ADP + CTP + L-Glutamate + 2 H+ + Phosphate in the cytosol. CTP synthase (glutamine) (EC 6.3.4.2), encoded by bin1_SPAdes_re_assembly_contigs_fa_51.
- (S)-Dihydroorotate + Ubiquinone-8 => Orotate + Ubiquinol-8 in the cytosol. Dihydoorotic acid dehydrogenase (quinone8), encoded by bin1_SPAdes_re_assembly_contigs_fa_80.
- (S)-Dihydroorotate + Menaquinone 8 => Menaquinol 8 + Orotate in the cytosol. Dihydroorotic acid (menaquinone-8), encoded by bin1_SPAdes_re_assembly_contigs_fa_80.
- (S)-Dihydroorotate + Fumarate => Orotate + Succinate in the cytosol. Fumarate dependent DHORD (EC 1.3.98.1), encoded by bin1_SPAdes_re_assembly_contigs_fa_80.
- ATP + Formate + N1-(5-Phospho-D-ribosyl)glycinamide => ADP + N2-Formyl-N1-(5-phospho-D-ribosyl)glycinamide + H+ + Phosphate in the cytosol. GAR transformylase-T (EC 2.1.2.-), no gene assigned.
- ATP + N2-Formyl-N1-(5-phospho-D-ribosyl)glycinamide + L-Glutamine + H2O => ADP + 2-(Formamido)-N1-(5-phospho-D-ribosyl)acetamidine + L-Glutamate + 2 H+ + Phosphate in the cytosol. Phosphoribosylformylglycinamidine synthase (EC 6.3.5.3), encoded by bin1_SPAdes_re_assembly_contigs_fa_71.
- L-Glutamine + H2O + 5-Phospho-alpha-D-ribose 1-diphosphate => L-Glutamate + Diphosphate + 5-Phospho-beta-D-ribosylamine in the cytosol. Glutamine phosphoribosyldiphosphate amidotransferase (EC 2.4.2.14), no gene assigned.